finalModels (diCenzo-GC/S_meliloti_pSymA_swapping): Lysine degradation
Organism: an organism or community that the file does not name
6 reactions and 8 genes.
The model file names no subsystems; reactions are grouped by the subsystem or pathway that their identifiers have in BiGG, VMH, KEGG or MetaCyc, so a group may be only a fragment of its pathway.

reaction | equation | compartment | EC | gene rule | PMID
rxn00321_c0: L-Lysine 2,3-aminomutase | L-Lysine <=> L-beta-Lysine | cytosol | 5.4.3.2 | smc00355 or (smc00355) | -
rxn00322_c0: L-Lysine carboxy-lyase | H+ + L-Lysine => CO2 + Cadaverine | cytosol | 4.1.1.18 | (Annotated_BL225C.CDS.11341 or smc02983) or ((smc02983)) | -
rxn00868_c0: Butanoyl-CoA:(acceptor) 2,3-oxidoreductase | NADH + H+ + Crotonyl-CoA => NAD + Butyryl-CoA | cytosol | 1.3.1.44, 1.3.8.1 | (Annotated_BL225C.CDS.11782 or smc01639 or Annotated_BL225C.CDS.11177) or ((smc01639)) | -
rxn01580_c0: L-Pipecolate:oxygen 1,6-oxidoreductase | O2 + L-Pipecolate => H2O2 + delta1-Piperideine-6-L-carboxylate | cytosol | 1.5.3.7 | smc01576 or smc01576 | -
rxn01630_c0: 5-Aminopentanamide amidohydrolase | H2O + 5-Aminopentanamide => NH3 + 5-Aminopentanoate | cytosol | 3.5.1.30 | smc01962 or (smc01962) | -
rxn02916_c0: 6-Amino-2-oxohexanoate cyclation | 2-Oxo-6-aminocaproate => H2O + H+ + delta1-Piperideine-2-carboxylate | cytosol | - | none (spontaneous) | -